Reactions with no subsystem in Streptomyces griseus subsp. griseus NBRC 13350 (part 1 of 2)
Subsystem of KBase model GCF_000010605.1, a genome-scale metabolic model of Streptomyces griseus subsp. griseus NBRC 13350. It holds 216 reactions and 246 genes.

1. FACOAL160(ISO), EC 6.2.1.3
   ATP + CoA + fa6 => PPi + AMP + fa6coa  (cytosol)
   Genes: SGR_RS06515 and SGR_RS34015 and SGR_RS21205 and SGR_RS33915 and SGR_RS20940 and SGR_RS01870 and SGR_RS02755 and SGR_RS24845 and SGR_RS26790 and SGR_RS05475 and SGR_RS15125

2. isohexadecanoyl-1-acylglycerol-3-phosphate O-acyltransferase, EC 2.3.1.51
   fa6coa + 1-isohexadecanoyl-sn-glycerol 3-phosphate => CoA + H+ + 1,2-diisohexadecanoyl-sn-glycerol 3-phosphate  (cytosol)
   Genes: SGR_RS29800 and SGR_RS03340 and SGR_RS31505 and SGR_RS09435 and SGR_RS26835 and SGR_RS32580

3. isohexadecanoyl-phosphatidate cytidylyltransferase, EC 2.7.7.41
   CTP + 1,2-diisohexadecanoyl-sn-glycerol 3-phosphate <=> PPi + H+ + CDP-1,2-diisohexadecanoylglycerol  (cytosol)
   Genes: SGR_RS09120

4. isohexadecanoyl-CDPdiacylglycerol-serine O-phosphatidyltransferase, EC 2.7.8.8
   L-Serine + CDP-1,2-diisohexadecanoylglycerol => CMP + 2 H+ + Diisohexadecanoylphosphatidylserine  (cytosol)
   Genes: SGR_RS05730

5. isohexadecanoyl-phosphatidylserine decarboxylase, EC 4.1.1.65
   2 H+ + Diisohexadecanoylphosphatidylserine <=> CO2 + Diisohexadecanoylphosphatidylethanolamine  (cytosol)
   Genes: SGR_RS05725

6. isohexadecanoyl-CDPdiacylglycerol:sn-glycerol-3-phosphate 3-phosphatidyltransferase, EC 2.7.8.5
   Glycerol-3-phosphate + CDP-1,2-diisohexadecanoylglycerol <=> CMP + Diisohexadecanoylphosphatidylglycerophosphate  (cytosol)
   Genes: SGR_RS08645 and SGR_RS30010 and SGR_RS30690 and SGR_RS04700

7. 14-methyl-pentadecanoyl-ACP:[acyl-carrier-protein] transferase, EC 2.3.1.0
   CoA + 2 H+ + 14-methyl-pentadecanoyl-ACP <=> fa6coa + ACP  (cytosol)
   Genes: SGR_RS25470 and SGR_RS33870 and SGR_RS33860 and SGR_RS16245 and SGR_RS02895

8. [Acyl-carrier-protein] acetyltransferase
   CoA + Myristoyl-ACP <=> Myristoyl-CoA + ACP  (cytosol)
   Genes: SGR_RS33870 and SGR_RS25470 and SGR_RS33860 and SGR_RS16245 and SGR_RS02895

9. myristoyl-1-acylglycerol-3-phosphate O-acyltransferase, EC 2.3.1.51
   H+ + Myristoyl-CoA + 1-tetradecanoyl-sn-glycerol 3-phosphate => CoA + 1,2-ditetradecanoyl-sn-glycerol 3-phosphate  (cytosol)
   Genes: SGR_RS29800 and SGR_RS03340 and SGR_RS31505 and SGR_RS09435 and SGR_RS26835 and SGR_RS32580

10. stearyl-ACP:[acyl-carrier-protein] transferase, EC 2.3.1.3
   CoA + H+ + Octodecanoyl-ACP <=> strcoa + ACP  (cytosol)
   Genes: SGR_RS25470 and SGR_RS33870 and SGR_RS33860 and SGR_RS16245 and SGR_RS02895

11. stearoyl-1-acylglycerol-3-phosphate O-acyltransferase, EC 2.3.1.51
   H+ + strcoa + 1-octadecanoyl-sn-glycerol 3-phosphate => CoA + 1,2-dioctadecanoyl-sn-glycerol 3-phosphate  (cytosol)
   Genes: SGR_RS29800 and SGR_RS03340 and SGR_RS31505 and SGR_RS09435 and SGR_RS26835 and SGR_RS32580

12. 13-methyl-tetra-decanoyl-ACP:[acyl-carrier-protein] transferase, EC 2.3.1.0
   CoA + 2 H+ + 13-methyl-tetra-decanoyl-ACP <=> fa3coa + ACP  (cytosol)
   Genes: SGR_RS25470 and SGR_RS33870 and SGR_RS33860 and SGR_RS16245 and SGR_RS02895

13. isopentadecanoyl-1-acylglycerol-3-phosphate O-acyltransferase, EC 2.3.1.51
   fa3coa + 1-isopentadecanoyl-sn-glycerol 3-phosphate => CoA + H+ + 1,2-diisopentadecanoyl-sn-glycerol 3-phosphate  (cytosol)
   Genes: SGR_RS29800 and SGR_RS03340 and SGR_RS31505 and SGR_RS09435 and SGR_RS26835 and SGR_RS32580

14. isopentadecanoyl-phosphatidate cytidylyltransferase, EC 2.7.7.41
   CTP + 1,2-diisopentadecanoyl-sn-glycerol 3-phosphate <=> PPi + H+ + CDP-1,2-diisopentadecanoylglycerol  (cytosol)
   Genes: SGR_RS09120

15. isopentadecanoyl-CDPdiacylglycerol:sn-glycerol-3-phosphate 3-phosphatidyltransferase, EC 2.7.8.5
   Glycerol-3-phosphate + CDP-1,2-diisopentadecanoylglycerol <=> CMP + Diisopentadecanoylphosphatidylglycerophosphate  (cytosol)
   Genes: SGR_RS08645 and SGR_RS30010 and SGR_RS30690 and SGR_RS04700

16. isopentadecanoyl-CDPdiacylglycerol-serine O-phosphatidyltransferase, EC 2.7.8.8
   L-Serine + CDP-1,2-diisopentadecanoylglycerol => CMP + 2 H+ + Diisopentadecanoylphosphatidylserine  (cytosol)
   Genes: SGR_RS05730

17. isopentadecanoyl-phosphatidylserine decarboxylase, EC 4.1.1.65
   2 H+ + Diisopentadecanoylphosphatidylserine <=> CO2 + Diisopentadecanoylphosphatidylethanolamine  (cytosol)
   Genes: SGR_RS05725

18. 2-methylbutanoyl-CoA:[acyl-carrier-protein] transferase, EC 2.3.1.0
   2-Methylbutyryl-CoA + ACP <=> CoA + H+ + 2-methylbutyryl-ACP  (cytosol)
   Genes: SGR_RS33870 and SGR_RS25470 and SGR_RS33860 and SGR_RS16245 and SGR_RS02895

19. 4-methyl-3-oxo-hexanoyl-ACP:malonyl-[acyl-carrier-protein] C-acyltransferase (decarboxylating), EC 2.3.1.0
   Malonyl-acyl-carrierprotein- + 2-methylbutyryl-ACP => CO2 + ACP + 4-methyl-3-oxo-hexanoyl-ACP  (cytosol)
   Genes: SGR_RS33185 and SGR_RS16100 and SGR_RS25455 and SGR_RS05450 and SGR_RS06570 and SGR_RS33170

20. 2-methylpropionyl-CoA:[acyl-carrier-protein] transferase, EC 2.3.1.0
   Isobutyryl-CoA + ACP <=> CoA + H+ + isobutyryl-ACP  (cytosol)
   Genes: SGR_RS25470 and SGR_RS33870 and SGR_RS33860 and SGR_RS16245 and SGR_RS02895

21. 2-methylpropionyl-ACP:malonyl-[acyl-carrier-protein] C-acyltransferase (decarboxylating), EC 2.3.1.0
   Malonyl-acyl-carrierprotein- + isobutyryl-ACP => CO2 + ACP + 4-methyl-3-oxo-pentanoyl-ACP  (cytosol)
   Genes: SGR_RS33185 and SGR_RS16100 and SGR_RS25455 and SGR_RS05450 and SGR_RS33170 and SGR_RS06570

22. 14-methyl-hexa-decanoyl-ACP:[acyl-carrier-protein] transferase, EC 2.3.1.0
   CoA + 2 H+ + 14-methyl-hexa-decanoyl-ACP <=> fa12coa + ACP  (cytosol)
   Genes: SGR_RS25470 and SGR_RS33870 and SGR_RS33860 and SGR_RS16245 and SGR_RS02895

23. anteisoheptadecanoyl-1-acylglycerol-3-phosphate O-acyltransferase, EC 2.3.1.51
   fa12coa + 1-anteisoheptadecanoyl-sn-glycerol 3-phosphate => CoA + H+ + 1,2-dianteisoheptadecanoyl-sn-glycerol 3-phosphate  (cytosol)
   Genes: SGR_RS29800 and SGR_RS03340 and SGR_RS31505 and SGR_RS09435 and SGR_RS26835 and SGR_RS32580

24. anteisoheptadecanoyl-phosphatidate cytidylyltransferase, EC 2.7.7.41
   CTP + 1,2-dianteisoheptadecanoyl-sn-glycerol 3-phosphate <=> PPi + H+ + CDP-1,2-dianteisoheptadecanoylglycerol  (cytosol)
   Genes: SGR_RS09120

25. anteisoheptadecanoyl-CDPdiacylglycerol-serine O-phosphatidyltransferase, EC 2.7.8.8
   L-Serine + CDP-1,2-dianteisoheptadecanoylglycerol => CMP + 2 H+ + Dianteisoheptadecanoylphosphatidylserine  (cytosol)
   Genes: SGR_RS05730

26. anteisoheptadecanoyl-phosphatidylserine decarboxylase, EC 4.1.1.65
   2 H+ + Dianteisoheptadecanoylphosphatidylserine <=> CO2 + Dianteisoheptadecanoylphosphatidylethanolamine  (cytosol)
   Genes: SGR_RS05725

27. GramNegativeBiomass auto biomass
   35.5403 H2O + 40.1102 ATP + 0.00309647 NAD + 0.00309647 NADP + 0.00309647 CoA + 0.00309647 FAD + 0.00309647 Pyridoxal phosphate + 0.00309647 S-Adenosyl-L-methionine + 0.219088 L-Glutamate + 0.00309647 Heme + 0.00309647 Mn2+ + 0.50987 Glycine + 0.00309647 Zn2+ + 0.427934 L-Alanine + 0.135407 GTP + 0.285438 L-Lysine + 0.200831 L-Aspartate + 0.00309647 GSH + 0.00309647 Sulfate + 0.246697 L-Arginine + 0.0841036 CTP + 0.219088 L-Glutamine + 0.179456 L-Serine + 0.00309647 TPP + 0.00309647 Cu2+ + 0.127801 L-Methionine + 0.0908319 UTP + 0.00309647 Ca2+ + 0.0472019 L-Tryptophan + 0.154519 L-Phenylalanine + 0.120677 L-Tyrosine + 0.0761465 L-Cysteine + 0.00309647 Tetrahydrofolate + 0.00309647 Cl- + 0.375389 L-Leucine + 0.00890545 dATP + 0.00309647 Putrescine + 0.0792636 L-Histidine + 0.184355 L-Proline + 0.200831 L-Asparagine + 0.00309647 Co2+ + 0.352233 L-Valine + 0.211073 L-Threonine + 0.00309647 Calomide + 0.00309647 10-Formyltetrahydrofolate + 0.00309647 K+ + 0.00309647 Riboflavin + 0.0231285 dGTP + 0.00309647 Mg + 0.00309647 Spermidine + 0.241799 L-Isoleucine + 0.00309647 5-Methyltetrahydrofolate + 0.0231285 dCTP + 0.00890545 TTP + 0.00309647 Siroheme + 0.0250106 Bactoprenyl diphosphate + 0.00309647 Fe2+ + 0.00309647 fe3 + 0.00309647 ACP + 0.00309647 2-Demethylmenaquinone 8 + 0.0250106 core oligosaccharide lipid A + 0.00309647 Menaquinone 8 + 0.010648 phosphatidylethanolamine dioctadecanoyl + 0.010648 Phosphatidylglycerol dioctadecanoyl + 0.00309647 Ubiquinone-8 + 0.0250106 Peptidoglycan polymer (n subunits) + 0.010648 Diisoheptadecanoylphosphatidylethanolamine + 0.010648 Dianteisoheptadecanoylphosphatidylethanolamine + 0.010648 Diisoheptadecanoylphosphatidylglycerol + 0.010648 Dianteisoheptadecanoylphosphatidylglycerol + 0.010648 Stearoylcardiolipin (B. subtilis) + 0.010648 Isoheptadecanoylcardiolipin (B. subtilis) + 0.010648 Anteisoheptadecanoylcardiolipin (B. subtilis) + Protein biosynthesis + DNA replication + RNA transcription => 40 ADP + 39.9969 Phosphate + 0.484586 PPi + 40 H+ + 0.00309647 Dimethylbenzimidazole + 0.00309647 Cobinamide + Biomass + 0.00309647 apo-ACP + 0.0250106 Peptidoglycan polymer (n-1 subunits)  (cytosol)

28. Peptidoglycan subunit synthesis
   Undecaprenyl-diphospho-N-acetylmuramoyl--N-acetylglucosamine-L-ala-D-glu-meso-2-6-diaminopimeloyl-D-ala-D-ala + Peptidoglycan polymer (n-1 subunits) <=> Bactoprenyl diphosphate + Peptidoglycan polymer (n subunits)  (cytosol)
   Genes: SGR_RS16540 and SGR_RS12285 and SGR_RS18215 and SGR_RS23115

29. anteisoheptadecanoyl-CDPdiacylglycerol:sn-glycerol-3-phosphate 3-phosphatidyltransferase, EC 2.7.8.5
   Glycerol-3-phosphate + CDP-1,2-dianteisoheptadecanoylglycerol <=> CMP + Dianteisoheptadecanoylphosphatidylglycerophosphate  (cytosol)
   Genes: SGR_RS08645 and SGR_RS30010 and SGR_RS30690 and SGR_RS04700

30. anteisoheptadecanoyl-Phosphatidylglycerophosphate phosphohydrolase, EC 3.1.3.27
   H2O + Dianteisoheptadecanoylphosphatidylglycerophosphate => Phosphate + H+ + Dianteisoheptadecanoylphosphatidylglycerol  (cytosol)

31. anteisoheptadecanoyl-cardiolipin synthase
   2 Dianteisoheptadecanoylphosphatidylglycerol => Glycerol + Anteisoheptadecanoylcardiolipin (B. subtilis)  (cytosol)

32. anteisoheptadecanoyl-glycerol-3-phosphate O-acyltransferase, EC 2.3.1.15
   Glycerol-3-phosphate + fa12coa => CoA + 1-anteisoheptadecanoyl-sn-glycerol 3-phosphate  (cytosol)

33. 12-methyl-tetra-decanoyl-ACP:[acyl-carrier-protein] transferase, EC 2.3.1.0
   CoA + 2 H+ + 12-methyl-tetra-decanoyl-ACP <=> fa4coa + ACP  (cytosol)
   Genes: SGR_RS33870 and SGR_RS25470 and SGR_RS33860 and SGR_RS16245 and SGR_RS02895

34. anteisopentadecanoyl-1-acylglycerol-3-phosphate O-acyltransferase, EC 2.3.1.51
   fa4coa + 1-anteisopentadecanoyl-sn-glycerol 3-phosphate => CoA + H+ + 1,2-dianteisopentadecanoyl-sn-glycerol 3-phosphate  (cytosol)
   Genes: SGR_RS29800 and SGR_RS03340 and SGR_RS31505 and SGR_RS09435 and SGR_RS26835 and SGR_RS32580

35. anteisopentadecanoyl-phosphatidate cytidylyltransferase, EC 2.7.7.41
   CTP + 1,2-dianteisopentadecanoyl-sn-glycerol 3-phosphate <=> PPi + H+ + CDP-1,2-dianteisopentadecanoylglycerol  (cytosol)
   Genes: SGR_RS09120

36. anteisopentadecanoyl-CDPdiacylglycerol-serine O-phosphatidyltransferase, EC 2.7.8.8
   L-Serine + CDP-1,2-dianteisopentadecanoylglycerol => CMP + 2 H+ + Dianteisopentadecanoylphosphatidylserine  (cytosol)
   Genes: SGR_RS05730

37. anteisopentadecanoyl-phosphatidylserine decarboxylase, EC 4.1.1.65
   2 H+ + Dianteisopentadecanoylphosphatidylserine <=> CO2 + Dianteisopentadecanoylphosphatidylethanolamine  (cytosol)
   Genes: SGR_RS05725

38. anteisopentadecanoyl-CDPdiacylglycerol:sn-glycerol-3-phosphate 3-phosphatidyltransferase, EC 2.7.8.5
   Glycerol-3-phosphate + CDP-1,2-dianteisopentadecanoylglycerol <=> CMP + Dianteisopentadecanoylphosphatidylglycerophosphate  (cytosol)
   Genes: SGR_RS08645 and SGR_RS30010 and SGR_RS30690 and SGR_RS04700

39. 12-methyl-tridecanoyl-ACP:[acyl-carrier-protein] transferase, EC 2.3.1.0
   CoA + 2 H+ + 12-methyl-tridecanoyl-ACP <=> fa1coa + ACP  (cytosol)
   Genes: SGR_RS33870 and SGR_RS25470 and SGR_RS33860 and SGR_RS16245 and SGR_RS02895

40. isotetradecanoyl-1-acylglycerol-3-phosphate O-acyltransferase, EC 2.3.1.51
   fa1coa + 1-isotetradecanoyl-sn-glycerol 3-phosphate => CoA + H+ + 1,2-diisotetradecanoyl-sn-glycerol 3-phosphate  (cytosol)
   Genes: SGR_RS29800 and SGR_RS03340 and SGR_RS31505 and SGR_RS09435 and SGR_RS26835 and SGR_RS32580

41. isotetradecanoyl-phosphatidate cytidylyltransferase, EC 2.7.7.41
   CTP + 1,2-diisotetradecanoyl-sn-glycerol 3-phosphate <=> PPi + H+ + CDP-1,2-diisotetradecanoylglycerol  (cytosol)
   Genes: SGR_RS09120

42. isotetradecanoyl-CDPdiacylglycerol-serine O-phosphatidyltransferase, EC 2.7.8.8
   L-Serine + CDP-1,2-diisotetradecanoylglycerol => CMP + 2 H+ + Diisotetradecanoylphosphatidylserine  (cytosol)
   Genes: SGR_RS05730

43. isotetradecanoyl-phosphatidylserine decarboxylase, EC 4.1.1.65
   2 H+ + Diisotetradecanoylphosphatidylserine <=> CO2 + Diisotetradecanoylphosphatidylethanolamine  (cytosol)
   Genes: SGR_RS05725

44. isotetradecanoyl-CDPdiacylglycerol:sn-glycerol-3-phosphate 3-phosphatidyltransferase, EC 2.7.8.5
   Glycerol-3-phosphate + CDP-1,2-diisotetradecanoylglycerol <=> CMP + Diisotetradecanoylphosphatidylglycerophosphate  (cytosol)
   Genes: SGR_RS30010 and SGR_RS08645 and SGR_RS30690 and SGR_RS04700

45. 15-methyl-hexa-decanoyl-ACP:[acyl-carrier-protein] transferase, EC 2.3.1.0
   CoA + 2 H+ + 15-methyl-hexa-decanoyl-ACP <=> fa11coa + ACP  (cytosol)
   Genes: SGR_RS33870 and SGR_RS25470 and SGR_RS33860 and SGR_RS16245 and SGR_RS02895

46. isoheptadecanoyl-1-acylglycerol-3-phosphate O-acyltransferase, EC 2.3.1.51
   fa11coa + 1-isoheptadecanoyl-sn-glycerol 3-phosphate => CoA + H+ + 1,2-diisoheptadecanoyl-sn-glycerol 3-phosphate  (cytosol)
   Genes: SGR_RS29800 and SGR_RS03340 and SGR_RS31505 and SGR_RS09435 and SGR_RS26835 and SGR_RS32580

47. isoheptadecanoyl-phosphatidate cytidylyltransferase, EC 2.7.7.41
   CTP + 1,2-diisoheptadecanoyl-sn-glycerol 3-phosphate <=> PPi + H+ + CDP-1,2-diisoheptadecanoylglycerol  (cytosol)
   Genes: SGR_RS09120

48. isoheptadecanoyl-CDPdiacylglycerol-serine O-phosphatidyltransferase, EC 2.7.8.8
   L-Serine + CDP-1,2-diisoheptadecanoylglycerol => CMP + 2 H+ + Diisoheptadecanoylphosphatidylserine  (cytosol)
   Genes: SGR_RS05730

49. isoheptadecanoyl-phosphatidylserine decarboxylase, EC 4.1.1.65
   2 H+ + Diisoheptadecanoylphosphatidylserine <=> CO2 + Diisoheptadecanoylphosphatidylethanolamine  (cytosol)
   Genes: SGR_RS05725

50. isoheptadecanoyl-CDPdiacylglycerol:sn-glycerol-3-phosphate 3-phosphatidyltransferase, EC 2.7.8.5
   Glycerol-3-phosphate + CDP-1,2-diisoheptadecanoylglycerol <=> CMP + Diisoheptadecanoylphosphatidylglycerophosphate  (cytosol)
   Genes: SGR_RS30010 and SGR_RS08645 and SGR_RS30690 and SGR_RS04700

51. isoheptadecanoyl-Phosphatidylglycerophosphate phosphohydrolase, EC 3.1.3.27
   H2O + Diisoheptadecanoylphosphatidylglycerophosphate => Phosphate + H+ + Diisoheptadecanoylphosphatidylglycerol  (cytosol)

52. isoheptadecanoyl-cardiolipin synthase
   2 Diisoheptadecanoylphosphatidylglycerol => Glycerol + Isoheptadecanoylcardiolipin (B. subtilis)  (cytosol)

53. isoheptadecanoyl-glycerol-3-phosphate O-acyltransferase, EC 2.3.1.15
   Glycerol-3-phosphate + fa11coa => CoA + 1-isoheptadecanoyl-sn-glycerol 3-phosphate  (cytosol)

54. 3-methylbutanoyl-CoA:[acyl-carrier-protein] transferase, EC 2.3.1.0
   Isovaleryl-CoA + ACP <=> CoA + H+ + isovaleryl-ACP  (cytosol)
   Genes: SGR_RS33870 and SGR_RS25470 and SGR_RS33860 and SGR_RS16245 and SGR_RS02895

55. 3-methylbutanoyl-ACP:malonyl-[acyl-carrier-protein] C-acyltransferase (decarboxylating), EC 2.3.1.0
   Malonyl-acyl-carrierprotein- + isovaleryl-ACP => CO2 + ACP + 5-methyl-3-oxo-hexanoyl-ACP  (cytosol)
   Genes: SGR_RS33185 and SGR_RS16100 and SGR_RS25455 and SGR_RS05450 and SGR_RS06570 and SGR_RS33170

56. 5-methyl-3-oxo-hexanoyl-ACP:NADP+ oxidoreductase, EC 1.1.1.0
   NADPH + H+ + 5-methyl-3-oxo-hexanoyl-ACP <=> NADP + 5-methyl-3-hydroxy-hexanoyl-ACP  (cytosol)
   Genes: SGR_RS20930 and SGR_RS16065 and SGR_RS31070 and SGR_RS28235 and SGR_RS20975

57. 5-methyl-3-hydroxy-hexanoyl-ACP hydro-lyase, EC 4.2.1.0
   5-methyl-3-hydroxy-hexanoyl-ACP => H2O + 5-methyl-trans-hex-2-enoyl-ACP  (cytosol)

58. 5-methyl-trans-hex-2-enoyl-ACP:NAD+ oxidoreductase (A-specific), EC 1.3.1.0
   NADH + H+ + 5-methyl-trans-hex-2-enoyl-ACP => NAD + 5-methyl-hexanoyl-ACP  (cytosol)
   Genes: SGR_RS28335

59. 5-methyl-hexanoyl-ACP:malonyl-[acyl-carrier-protein] C-acyltransferase (decarboxylating), EC 2.3.1.0
   Malonyl-acyl-carrierprotein- + 5-methyl-hexanoyl-ACP => CO2 + ACP + 7-methyl-3-oxo-octanoyl-ACP  (cytosol)
   Genes: SGR_RS33185 and SGR_RS16100 and SGR_RS25455 and SGR_RS05450 and SGR_RS33170 and SGR_RS06570

60. 7-methyl-3-oxo-octanoyl-ACP:NADP+ oxidoreductase, EC 1.1.1.0
   NADPH + H+ + 7-methyl-3-oxo-octanoyl-ACP <=> NADP + 7-methyl-3-hydroxy-octanoyl-ACP  (cytosol)
   Genes: SGR_RS20930 and SGR_RS16065 and SGR_RS31070 and SGR_RS28235 and SGR_RS20975

61. 7-methyl-3-hydroxy-octanoyl-ACP hydro-lyase, EC 4.2.1.0
   7-methyl-3-hydroxy-octanoyl-ACP => H2O + 7-methyl-trans-oct-2-enoyl-ACP  (cytosol)

62. 7-methyl-trans-oct-2-enoyl-ACP:NAD+ oxidoreductase (A-specific), EC 1.3.1.0
   NADH + H+ + 7-methyl-trans-oct-2-enoyl-ACP => NAD + 7-methyl-octanoyl-ACP  (cytosol)
   Genes: SGR_RS28335

63. 7-methyl-octanoyl-ACP:malonyl-[acyl-carrier-protein] C-acyltransferase (decarboxylating), EC 2.3.1.0
   Malonyl-acyl-carrierprotein- + 7-methyl-octanoyl-ACP => CO2 + ACP + 9-methyl-3-oxo-decanoyl-ACP  (cytosol)
   Genes: SGR_RS33185 and SGR_RS16100 and SGR_RS25455 and SGR_RS05450 and SGR_RS06570 and SGR_RS33170

64. 9-methyl-3-oxo-decanoyl-ACP:NADP+ oxidoreductase, EC 1.1.1.0
   NADPH + H+ + 9-methyl-3-oxo-decanoyl-ACP <=> NADP + 9-methyl-3-hydroxy-decanoyl-ACP  (cytosol)
   Genes: SGR_RS20930 and SGR_RS16065 and SGR_RS31070 and SGR_RS28235 and SGR_RS20975

65. 9-methyl-3-hydroxy-decanoyl-ACP hydro-lyase, EC 4.2.1.0
   9-methyl-3-hydroxy-decanoyl-ACP => H2O + 9-methyl-trans-dec-2-enoyl-ACP  (cytosol)

66. 9-methyl-trans-dec-2-enoyl-ACP:NAD+ oxidoreductase (A-specific), EC 1.3.1.0
   NADH + H+ + 9-methyl-trans-dec-2-enoyl-ACP => NAD + 9-methyl-decanoyl-ACP  (cytosol)
   Genes: SGR_RS28335

67. 9-methyl-decanoyl-ACP:malonyl-[acyl-carrier-protein] C-acyltransferase (decarboxylating), EC 2.3.1.0
   Malonyl-acyl-carrierprotein- + 9-methyl-decanoyl-ACP => CO2 + ACP + 11-methyl-3-oxo-dodecanoyl-ACP  (cytosol)
   Genes: SGR_RS33185 and SGR_RS16100 and SGR_RS25455 and SGR_RS05450 and SGR_RS06570 and SGR_RS33170

68. 11-methyl-3-oxo-dodecanoyl-ACP:NADP+ oxidoreductase, EC 1.1.1.0
   NADPH + H+ + 11-methyl-3-oxo-dodecanoyl-ACP <=> NADP + 11-methyl-3-hydroxy-dodecanoyl-ACP  (cytosol)
   Genes: SGR_RS20930 and SGR_RS16065 and SGR_RS31070 and SGR_RS28235 and SGR_RS20975

69. 11-methyl-3-hydroxy-dodecanoyl-ACP hydro-lyase, EC 4.2.1.0
   11-methyl-3-hydroxy-dodecanoyl-ACP => H2O + 11-methyl-trans-dodec-2-enoyl-ACP  (cytosol)

70. 11-methyl-trans-dodec-2-enoyl-ACP:NAD+ oxidoreductase (A-specific), EC 1.3.1.0
   NADH + H+ + 11-methyl-trans-dodec-2-enoyl-ACP => NAD + 11-methyl-dodecanoyl-ACP  (cytosol)
   Genes: SGR_RS28335

71. 11-methyl-dodecanoyl-ACP:malonyl-[acyl-carrier-protein] C-acyltransferase (decarboxylating), EC 2.3.1.0
   Malonyl-acyl-carrierprotein- + 11-methyl-dodecanoyl-ACP => CO2 + ACP + 13-methyl-3-oxo-tetra-decanoyl-ACP  (cytosol)
   Genes: SGR_RS33185 and SGR_RS16100 and SGR_RS25455 and SGR_RS05450 and SGR_RS06570 and SGR_RS33170

72. 13-methyl-3-oxo-tetra-decanoyl-ACP:NADP+ oxidoreductase, EC 1.1.1.0
   NADPH + H+ + 13-methyl-3-oxo-tetra-decanoyl-ACP <=> NADP + 13-methyl-3-hydroxy-tetra-decanoyl-ACP  (cytosol)
   Genes: SGR_RS20930 and SGR_RS31070 and SGR_RS16065 and SGR_RS28235 and SGR_RS20975

73. 13-methyl-3-hydroxy-tetra-decanoyl-ACP hydro-lyase, EC 4.2.1.0
   13-methyl-3-hydroxy-tetra-decanoyl-ACP => H2O + 13-methyl-trans-tetra-dec-2-enoyl-ACP  (cytosol)

74. 13-methyl-trans-tetra-dec-2-enoyl-ACP:NAD+ oxidoreductase (A-specific), EC 1.3.1.0
   NADH + H+ + 13-methyl-trans-tetra-dec-2-enoyl-ACP => NAD + 13-methyl-tetra-decanoyl-ACP  (cytosol)
   Genes: SGR_RS28335

75. 13-methyl-tetra-decanoyl-ACP:malonyl-[acyl-carrier-protein] C-acyltransferase (decarboxylating), EC 2.3.1.0
   Malonyl-acyl-carrierprotein- + 13-methyl-tetra-decanoyl-ACP => CO2 + ACP + 15-methyl-3-oxo-hexa-decanoyl-ACP  (cytosol)
   Genes: SGR_RS33185 and SGR_RS16100 and SGR_RS25455 and SGR_RS05450 and SGR_RS33170 and SGR_RS06570

76. 15-methyl-3-oxo-hexa-decanoyl-ACP:NADP+ oxidoreductase, EC 1.1.1.0
   NADPH + H+ + 15-methyl-3-oxo-hexa-decanoyl-ACP <=> NADP + 15-methyl-3-hydroxy-hexa-decanoyl-ACP  (cytosol)
   Genes: SGR_RS20930 and SGR_RS16065 and SGR_RS31070 and SGR_RS28235 and SGR_RS20975

77. 15-methyl-3-hydroxy-hexa-decanoyl-ACP hydro-lyase, EC 4.2.1.0
   15-methyl-3-hydroxy-hexa-decanoyl-ACP => H2O + 15-methyl-trans-hexa-dec-2-enoyl-ACP  (cytosol)

78. 15-methyl-trans-hexa-dec-2-enoyl-ACP:NAD+ oxidoreductase (A-specific), EC 1.3.1.0
   NADH + H+ + 15-methyl-trans-hexa-dec-2-enoyl-ACP => NAD + 15-methyl-hexa-decanoyl-ACP  (cytosol)
   Genes: SGR_RS28335

79. 4-methyl-3-oxo-pentanoyl-ACP:NADP+ oxidoreductase, EC 1.1.1.0
   NADPH + H+ + 4-methyl-3-oxo-pentanoyl-ACP <=> NADP + 4-methyl-3-hydroxy-pentanoyl-ACP  (cytosol)
   Genes: SGR_RS20930 and SGR_RS16065 and SGR_RS31070 and SGR_RS28235 and SGR_RS20975

80. 4-methyl-3-oxo-hexanoyl-ACP:NADP+ oxidoreductase, EC 1.1.1.0
   NADPH + H+ + 4-methyl-3-oxo-hexanoyl-ACP <=> NADP + 4-methyl-3-hydroxy-hexanoyl-ACP  (cytosol)
   Genes: SGR_RS20930 and SGR_RS16065 and SGR_RS31070 and SGR_RS28235 and SGR_RS20975

81. 4-methyl-3-hydroxy-hexanoyl-ACP hydro-lyase, EC 4.2.1.0
   4-methyl-3-hydroxy-hexanoyl-ACP => H2O + 4-methyl-trans-hex-2-enoyl-ACP  (cytosol)

82. 4-methyl-trans-hex-2-enoyl-ACP:NAD+ oxidoreductase (A-specific), EC 1.3.1.0
   NADH + H+ + 4-methyl-trans-hex-2-enoyl-ACP => NAD + 4-methyl-hexanoyl-ACP  (cytosol)
   Genes: SGR_RS28335

83. 4-methyl-hexanoyl-ACP:malonyl-[acyl-carrier-protein] C-acyltransferase (decarboxylating), EC 2.3.1.0
   Malonyl-acyl-carrierprotein- + 4-methyl-hexanoyl-ACP => CO2 + ACP + 6-methyl-3-oxo-octanoyl-ACP  (cytosol)
   Genes: SGR_RS33185 and SGR_RS16100 and SGR_RS25455 and SGR_RS05450 and SGR_RS06570 and SGR_RS33170

84. 6-methyl-3-oxo-octanoyl-ACP:NADP+ oxidoreductase, EC 1.1.1.0
   NADPH + H+ + 6-methyl-3-oxo-octanoyl-ACP <=> NADP + 6-methyl-3-hydroxy-octanoyl-ACP  (cytosol)
   Genes: SGR_RS20930 and SGR_RS31070 and SGR_RS16065 and SGR_RS28235 and SGR_RS20975

85. 6-methyl-3-hydroxy-octanoyl-ACP hydro-lyase, EC 4.2.1.0
   6-methyl-3-hydroxy-octanoyl-ACP => H2O + 6-methyl-trans-oct-2-enoyl-ACP  (cytosol)

86. 6-methyl-trans-oct-2-enoyl-ACP:NAD+ oxidoreductase (A-specific), EC 1.3.1.0
   NADH + H+ + 6-methyl-trans-oct-2-enoyl-ACP => NAD + 6-methyl-octanoyl-ACP  (cytosol)
   Genes: SGR_RS28335

87. 6-methyl-octanoyl-ACP:malonyl-[acyl-carrier-protein] C-acyltransferase (decarboxylating), EC 2.3.1.0
   Malonyl-acyl-carrierprotein- + 6-methyl-octanoyl-ACP => CO2 + ACP + 8-methyl-3-oxo-decanoyl-ACP  (cytosol)
   Genes: SGR_RS33185 and SGR_RS16100 and SGR_RS25455 and SGR_RS05450 and SGR_RS33170 and SGR_RS06570

88. 8-methyl-3-oxo-decanoyl-ACP:NADP+ oxidoreductase, EC 1.1.1.0
   NADPH + H+ + 8-methyl-3-oxo-decanoyl-ACP <=> NADP + 8-methyl-3-hydroxy-decanoyl-ACP  (cytosol)
   Genes: SGR_RS20930 and SGR_RS16065 and SGR_RS31070 and SGR_RS28235 and SGR_RS20975

89. 8-methyl-3-hydroxy-decanoyl-ACP hydro-lyase, EC 4.2.1.0
   8-methyl-3-hydroxy-decanoyl-ACP => H2O + 8-methyl-trans-dec-2-enoyl-ACP  (cytosol)

90. 8-methyl-trans-dec-2-enoyl-ACP:NAD+ oxidoreductase (A-specific), EC 1.3.1.0
   NADH + H+ + 8-methyl-trans-dec-2-enoyl-ACP => NAD + 8-methyl-decanoyl-ACP  (cytosol)
   Genes: SGR_RS28335

91. 8-methyl-decanoyl-ACP:malonyl-[acyl-carrier-protein] C-acyltransferase (decarboxylating), EC 2.3.1.0
   Malonyl-acyl-carrierprotein- + 8-methyl-decanoyl-ACP => CO2 + ACP + 10-methyl-3-oxo-dodecanoyl-ACP  (cytosol)
   Genes: SGR_RS33185 and SGR_RS16100 and SGR_RS25455 and SGR_RS05450 and SGR_RS06570 and SGR_RS33170

92. 10-methyl-3-oxo-dodecanoyl-ACP:NADP+ oxidoreductase, EC 1.1.1.0
   NADPH + H+ + 10-methyl-3-oxo-dodecanoyl-ACP <=> NADP + 10-methyl-3-hydroxy-dodecanoyl-ACP  (cytosol)
   Genes: SGR_RS20930 and SGR_RS31070 and SGR_RS16065 and SGR_RS28235 and SGR_RS20975

93. 10-methyl-3-hydroxy-dodecanoyl-ACP hydro-lyase, EC 4.2.1.0
   10-methyl-3-hydroxy-dodecanoyl-ACP => H2O + 10-methyl-trans-dodec-2-enoyl-ACP  (cytosol)

94. 10-methyl-trans-dodec-2-enoyl-ACP:NAD+ oxidoreductase (A-specific), EC 1.3.1.0
   NADH + H+ + 10-methyl-trans-dodec-2-enoyl-ACP => NAD + 10-methyl-dodecanoyl-ACP  (cytosol)
   Genes: SGR_RS28335

95. 10-methyl-dodecanoyl-ACP:malonyl-[acyl-carrier-protein] C-acyltransferase (decarboxylating), EC 2.3.1.0
   Malonyl-acyl-carrierprotein- + 10-methyl-dodecanoyl-ACP => CO2 + ACP + 12-methyl-3-oxo-tetra-decanoyl-ACP  (cytosol)
   Genes: SGR_RS33185 and SGR_RS16100 and SGR_RS25455 and SGR_RS05450 and SGR_RS06570 and SGR_RS33170

96. 12-methyl-3-oxo-tetra-decanoyl-ACP:NADP+ oxidoreductase, EC 1.1.1.0
   NADPH + H+ + 12-methyl-3-oxo-tetra-decanoyl-ACP <=> NADP + 12-methyl-3-hydroxy-tetra-decanoyl-ACP  (cytosol)
   Genes: SGR_RS20930 and SGR_RS16065 and SGR_RS31070 and SGR_RS28235 and SGR_RS20975

97. 12-methyl-3-hydroxy-tetra-decanoyl-ACP hydro-lyase, EC 4.2.1.0
   12-methyl-3-hydroxy-tetra-decanoyl-ACP => H2O + 12-methyl-trans-tetra-dec-2-enoyl-ACP  (cytosol)

98. 12-methyl-trans-tetra-dec-2-enoyl-ACP:NAD+ oxidoreductase (A-specific), EC 1.3.1.0
   NADH + H+ + 12-methyl-trans-tetra-dec-2-enoyl-ACP => NAD + 12-methyl-tetra-decanoyl-ACP  (cytosol)
   Genes: SGR_RS28335

99. 12-methyl-tetra-decanoyl-ACP:malonyl-[acyl-carrier-protein] C-acyltransferase (decarboxylating), EC 2.3.1.0
   Malonyl-acyl-carrierprotein- + 12-methyl-tetra-decanoyl-ACP => CO2 + ACP + 14-methyl-3-oxo-hexa-decanoyl-ACP  (cytosol)
   Genes: SGR_RS33185 and SGR_RS16100 and SGR_RS25455 and SGR_RS05450 and SGR_RS33170 and SGR_RS06570

100. 14-methyl-3-oxo-hexa-decanoyl-ACP:NADP+ oxidoreductase, EC 1.1.1.0
   NADPH + H+ + 14-methyl-3-oxo-hexa-decanoyl-ACP <=> NADP + 14-methyl-3-hydroxy-hexa-decanoyl-ACP  (cytosol)
   Genes: SGR_RS20930 and SGR_RS31070 and SGR_RS16065 and SGR_RS28235 and SGR_RS20975

101. 14-methyl-3-hydroxy-hexa-decanoyl-ACP hydro-lyase, EC 4.2.1.0
   14-methyl-3-hydroxy-hexa-decanoyl-ACP => H2O + 14-methyl-trans-hexa-dec-2-enoyl-ACP  (cytosol)

102. 14-methyl-trans-hexa-dec-2-enoyl-ACP:NAD+ oxidoreductase (A-specific), EC 1.3.1.0
   NADH + H+ + 14-methyl-trans-hexa-dec-2-enoyl-ACP => NAD + 14-methyl-hexa-decanoyl-ACP  (cytosol)
   Genes: SGR_RS28335